NAD biosynthesis from 2-amino-3-carboxymuconate semialdehyde in Hyphomicrobium nitrativorans
Subsystem of Hyphomicrobium-nitrativorans (paromita98/RECONSTRUCTION-OF-GENOME-SCALE-METABOLIC-MODEL), a genome-scale metabolic model of Hyphomicrobium nitrativorans. It holds 5 reactions and 1 gene.

1. ATP:nicotinamide-nucleotide adenylyltransferase (rxn00105_c0), EC 2.7.7.18
   ATP + Nicotinamide ribonucleotide ⇌ NAD + PPi  (cytosol)

2. Nicotinate-nucleotide:pyrophosphate phosphoribosyltransferase (carboxylating) (rxn02402_c0), EC 2.4.2.19
   H+ + PRPP + Quinolinate → CO2 + PPi + Nicotinate ribonucleotide  (cytosol)

3. ATP:nicotinamide-nucleotide adenylyltransferase (rxn02155_c0), EC 2.7.7.18
   ATP + Nicotinate ribonucleotide ⇌ PPi + Deamido-NAD  (cytosol)

4. deamido-NAD+:ammonia ligase (AMP-forming) (rxn00138_c0), EC 6.3.5.1
   NH3 + ATP + Deamido-NAD → 2 H+ + NAD + AMP + PPi  (cytosol)
   Genes: NC_022997_1_2936941_2935310

5. Deamido-NAD+:L-glutamine amido-ligase (AMP-forming) (rxn00190_c0), EC 6.3.5.1
   H2O + ATP + L-Glutamine + Deamido-NAD → 2 H+ + NAD + L-Glutamate + AMP + PPi  (cytosol)
   Genes: NC_022997_1_2936941_2935310